thiazole component of thiamine diphosphate biosynthesis I in an organism or community that the file does not name
Subsystem of filtered-Reactions.tbl (DriesClose/Validation-PaRMMoSaHN), a genome-scale metabolic model of an organism or community that the file does not name. It holds 3 reactions and 5 genes.

1. 1-Deoxy-D-xylulose-5-phosphate pyruvate-lyase (carboxylating), EC 2.2.1.7, 4.1.3.37
   H+ + Pyruvate + Glyceraldehyde3-phosphate -> CO2 + 1-deoxy-D-xylulose5-phosphate  (cytosol)
   Genes: MAHDIM_08040 or MAHDIM_09425
   KEGG R05636; MetaNetX MNXR97831

2. RXN-9787, EC 2.8.1.7
   L-Cysteine + a [ThiI sulfur-carrier protein]-L-cysteine -> L-Alanine + a ThiI persulfide  (cytosol)
   Genes: MAHDIM_02960 or MAHDIM_10165 or MAHDIM_10810

3. RXN-9788, EC 2.8.1.7
   2 Reducedferredoxin + a ThiI persulfide + Adenylated-ThiS-Proteins -> AMP + 2 Oxidizedferredoxin + a [ThiI sulfur-carrier protein]-L-cysteine + C-terminal Gly-NH-CH(2)-C(O)SH residue  (cytosol)
   Genes: MAHDIM_02960 or MAHDIM_10165 or MAHDIM_10810